Arginine and proline metabolism - Clostridium botulinum A ATCC 19397
KEGG pathway cba00330
Organism: Clostridium botulinum A ATCC 19397 (Prokaryotes > Bacteria > Clostridia > Clostridium)
The steps and any description are KEGG's general ones. This genome's genes are matched to them by orthology.
Class: Metabolism > Amino acid metabolism

## GABA biosynthesis, eukaryotes, putrescine => GABA (module M00135, complete in this genome)
1. Putrescine => N-Acetylputrescine. Reaction R01156. No gene is listed for this step.
2. N-Acetylputrescine => N4-Acetylaminobutanal. N-Acetylputrescine + H2O + Oxygen <=> N4-Acetylaminobutanal + Ammonia + Hydrogen peroxide (R04025, EC 1.4.3.4). Catalysed by monoamine oxidase: CLB_1227.
3. N4-Acetylaminobutanal => 4-Acetamidobutanoate. N4-Acetylaminobutanal + NAD+ + H2O <=> 4-Acetamidobutanoate + NADH + H+ (R05050, EC 1.2.1.3). Catalysed by aldehyde dehydrogenase (NAD+): CLB_1139.
4. 4-Acetamidobutanoate => 4-Aminobutanoate. Reaction R01987. No gene is listed for this step.

## Polyamine biosynthesis, arginine => agmatine => putrescine => spermidine (module M00133, partly present)
1. L-Arginine => Agmatine. L-Arginine <=> Agmatine + CO2 (R00566, EC 4.1.1.19). Catalysed by arginine decarboxylase: CLB_3147.
2. Agmatine => Putrescine. Reaction R01157. No gene is listed for this step.
3. New starting compound: S-Adenosyl-L-methionine => S-Adenosylmethioninamine. S-Adenosyl-L-methionine + H+ <=> S-Adenosylmethioninamine + CO2 (R00178, EC 4.1.1.50). Catalysed by S-adenosylmethionine decarboxylase: speD (CLB_3421).
4. S-Adenosylmethioninamine + Putrescine => Spermidine. Reaction R01920. No gene is listed for this step.

## Further reactions
- (S)-1-Pyrroline-5-carboxylate <=> L-Proline. L-Proline + NADP+ <=> (S)-1-Pyrroline-5-carboxylate + NADPH + H+ (R01251, EC 1.5.1.2). Catalysed by pyrroline-5-carboxylate reductase: proC (CLB_3218).
- (S)-1-Pyrroline-5-carboxylate <=> L-Proline. L-Proline + NAD+ <=> (S)-1-Pyrroline-5-carboxylate + NADH + H+ (R01248, EC 1.5.1.2). Catalysed by pyrroline-5-carboxylate reductase: proC.
- Agmatine => N-Carbamoylputrescine. Agmatine + H2O <=> N-Carbamoylputrescine + Ammonia (R01416, EC 3.5.3.12). Catalysed by agmatine deiminase: CLB_0932.
- 4-Aminobutyraldehyde => 4-Aminobutanoate. 4-Aminobutyraldehyde + NADP+ + H2O <=> 4-Aminobutanoate + NADPH + H+ (R01986, EC 1.2.1.3). Catalysed by aldehyde dehydrogenase (NAD+): CLB_1139.
- 4-Aminobutyraldehyde => 4-Aminobutanoate. 4-Aminobutyraldehyde + NAD+ + H2O <=> 4-Aminobutanoate + NADH + H+ (R02549, EC 1.2.1.3). Catalysed by aldehyde dehydrogenase (NAD+): CLB_1139.
- Putrescine => N-Acetylputrescine. Acetyl-CoA + Putrescine <=> CoA + N-Acetylputrescine (R01154, EC 2.3.1.57). Catalysed by diamine N-acetyltransferase: CLB_1205.
- Creatinine => N-Methylhydantoin. Creatinine + H2O <=> N-Methylhydantoin + Ammonia (R02922, EC 3.5.4.21). Catalysed by cytosine/creatinine deaminase: codA (CLB_2010).
- L-1-Pyrroline-3-hydroxy-5-carboxylate => Hydroxyproline. Hydroxyproline + NAD+ <=> L-1-Pyrroline-3-hydroxy-5-carboxylate + NADH + H+ (R03291, EC 1.5.1.2). Catalysed by pyrroline-5-carboxylate reductase: proC.
- Hydroxyproline => (S)-1-Pyrroline-5-carboxylate. Hydroxyproline <=> (S)-1-Pyrroline-5-carboxylate + H2O (R11819, EC 4.2.1.172). Catalysed by trans-4-hydroxy-L-proline dehydratase: CLB_3219.
- L-1-Pyrroline-3-hydroxy-5-carboxylate => Hydroxyproline. Hydroxyproline + NADP+ <=> L-1-Pyrroline-3-hydroxy-5-carboxylate + NADPH + H+ (R03293, EC 1.5.1.2). Catalysed by pyrroline-5-carboxylate reductase: proC.
- L-erythro-4-Hydroxyglutamate => (4R)-4-Hydroxy-2-oxoglutarate. L-erythro-4-Hydroxyglutamate + 2-Oxoglutarate <=> (4R)-4-Hydroxy-2-oxoglutarate + L-Glutamate (R05052, EC 2.6.1.1). Catalysed by aspartate aminotransferase: aspB_1 (CLB_1739), aspB (CLB_2262); aspartate aminotransferase: CLB_1054.
- L-Proline <=> D-Proline (R01255, EC 5.1.1.4). Catalysed by proline racemase: prdF (CLB_2343).
- D-Proline => 5-Aminopentanoate. 5-Aminopentanoate <=> D-Proline (R02825, EC 1.21.4.1). Catalysed by D-proline reductase (dithiol) PrdA: prdA (CLB_2330), prdA (CLB_2349); D-proline reductase (dithiol) PrdB: prdB (CLB_2328), prdB (CLB_2347).
- Peptide => L-Proline. Peptide + H2O <=> L-Proline + Peptide (R00135, EC 3.4.11.5). Catalysed by proline iminopeptidase: pepIP (CLB_1972), CLB_2036.

## Other genes on the map
- CLB_2336: conserved hypothetical protein [K28013; EC 4.3.1.12]
- CLB_2337: conserved hypothetical protein [K28013; EC 4.3.1.12]
- CLB_3226: conserved hypothetical protein [K28013; EC 4.3.1.12]
- CLB_3227: conserved hypothetical protein [K28013; EC 4.3.1.12]

## Modules complete in this genome
- GABA biosynthesis, eukaryotes, putrescine => GABA (M00135)
